One subsystem of Vibrio vulnificus YJ016 SEED model (ModelSEED/ProjectNotebooks), a genome-scale metabolic model of Vibrio vulnificus YJ016: 3 reactions and 9 genes.

- NAD + Glycerol <=> NADH + H+ + D-Glyceraldehyde in the cytosol. Glycerol:NAD+ oxidoreductase (EC 1.1.1.1), encoded by peg.1243 or peg.3854 or peg.96.
- H2O + NAD + D-Glyceraldehyde <=> NADH + 2 H+ + Glycerate in the cytosol. D-Glyceraldehyde:NAD+ oxidoreductase (EC 1.2.1.3), encoded by peg.1640 or peg.2364 or peg.3886 or peg.4668.
- ATP + Glycerate <=> ADP + 3-Phosphoglycerate in the cytosol. ATP:(R)-glycerate 3-phosphotransferase (EC 2.7.1.31), encoded by peg.2820 or peg.4718.

Subsystem: Glycerolipid and Glycerophospholipid Metabolism in Bacteria